Estrogen metabolism in Homo sapiens
Subsystem of blankName (saracardoso/Metabolic_Models), a genome-scale metabolic model of Homo sapiens. It holds 62 reactions and 71 genes.

reaction | equation | compartment | EC | gene rule | PMID
MAR02029 | 2 H+ + O2 + testosterone -> 19-hydroxytestosterone + H2O | cytosol | 1.14.14.1 | CYP3A43 or CYP2D6 or CYP3A5 or CYP2C18 or CYP2E1 or CYP2J2 or CYP19A1 or CYP1B1 or CYP2C9 or CYP2C8 or CYP1A1 or CYP1A2 or CYP4B1 or CYP2U1 or CYP3A4 or CYP3A7 or CYP2C19 or CYP2S1 or CYP4F11 or CYP4Z1 or CYP4F12 or CYP4X1 or CYP4F8 or CYP2B6 or CYP2F1 or CYP2A13 or CYP2A7 or CYP2A6 or CYP3A7-CYP3A51P | -
MAR02030 | 19-hydroxytestosterone + 2 H+ + O2 -> 19-oxo-testosterone + 2 H2O | cytosol | 1.14.14.1 | CYP3A43 or CYP2D6 or CYP3A5 or CYP2C18 or CYP2E1 or CYP2J2 or CYP19A1 or CYP1B1 or CYP2C9 or CYP2C8 or CYP1A1 or CYP1A2 or CYP4B1 or CYP2U1 or CYP3A4 or CYP3A7 or CYP2C19 or CYP2S1 or CYP4F11 or CYP4Z1 or CYP4F12 or CYP4X1 or CYP4F8 or CYP2B6 or CYP2F1 or CYP2A13 or CYP2A7 or CYP2A6 or CYP3A7-CYP3A51P | - Closed in the default model.
MAR02031 | 19-oxo-testosterone + NADPH + O2 -> estradiol-17beta + formate + H2O + NADP+ | cytosol | 1.14.14.1 | CYP3A43 or CYP2D6 or CYP3A5 or CYP2C18 or CYP2E1 or CYP2J2 or CYP19A1 or CYP1B1 or CYP2C9 or CYP2C8 or CYP1A1 or CYP1A2 or CYP4B1 or CYP2U1 or CYP3A4 or CYP3A7 or CYP2C19 or CYP2S1 or CYP4F11 or CYP4Z1 or CYP4F12 or CYP4X1 or CYP4F8 or CYP2B6 or CYP2F1 or CYP2A13 or CYP2A7 or CYP2A6 or CYP3A7-CYP3A51P | - Closed in the default model.
MAR02042 | estradiol-17beta + H+ + NADPH + O2 -> 2-hydroxyestradiol-17beta + H2O + NADP+ | cytosol | 1.14.14.1 | CYP3A43 or CYP2D6 or CYP3A5 or CYP2C18 or CYP2E1 or CYP2J2 or CYP19A1 or CYP1B1 or CYP2C9 or CYP2C8 or CYP1A1 or CYP1A2 or CYP4B1 or CYP2U1 or CYP3A4 or CYP3A7 or CYP2C19 or CYP2S1 or CYP4F11 or CYP4Z1 or CYP4F12 or CYP4X1 or CYP4F8 or CYP2B6 or CYP2F1 or CYP2A13 or CYP2A7 or CYP2A6 | 9380738
MAR02044 | 2-hydroxy-3-methoxy-17beta-estradiol + H+ + SAH <-> 2-hydroxyestradiol-17beta + SAM | cytosol | 2.1.1.6 | COMT or LRRC51 or TOMT | 9380738, 11559542, 9380738, 11559542, 11559542, 9380738, 9380738, 11559542
MAR02045 | 2-hydroxyestradiol-17beta + SAM <-> 2-methoxyestradiol-17beta + H+ + SAH | cytosol | 2.1.1.6 | COMT or LRRC51 or TOMT | 11559542
MAR02099 | 17beta-estradiol-2,3-semiquinone + 2 H2O <-> 2-hydroxyestradiol-17beta + H+ + H2O2 | cytosol | 1.11.1.7, 1.11.1.8, 1.11.2.2 | MPO or TPO or PRDX6 or EPX or LPO | -
MAR02046 | estradiol-17beta + H+ + NADPH + O2 -> 4-hydroxy-17beta-estradiol + H2O + NADP+ | cytosol | 1.14.13.67 | CYP3A4 | 1449532, 9380738, 9380738, 1449532, 1449532, 9380738, 9380738, 1449532 Closed in the default model.
MAR02048 | 4-hydroxy-17beta-estradiol + SAM <-> 4-methoxy-17beta-estradiol + H+ + SAH | cytosol | 2.1.1.6 | COMT or LRRC51 or TOMT | 9380738, 11559542, 11559542, 11559542, 11559542, 9380738, 9380738, 9380738
MAR02088 | 17beta-estradiol-3,4-semiquinone + 2 H2O <-> 4-hydroxy-17beta-estradiol + H2O2 | cytosol | 1.11.1.7, 1.11.1.8, 1.11.2.2 | MPO or TPO or PRDX6 or EPX or LPO | -
MAR02032 | 4-androstene-3,17-dione + 2 H+ + O2 -> 19-hydroxyandrostenedione + H2O | cytosol | 1.14.14.1 | CYP3A43 or CYP2D6 or CYP3A5 or CYP2C18 or CYP2E1 or CYP2J2 or CYP19A1 or CYP1B1 or CYP2C9 or CYP2C8 or CYP1A1 or CYP1A2 or CYP4B1 or CYP2U1 or CYP3A4 or CYP3A7 or CYP2C19 or CYP2S1 or CYP4F11 or CYP4Z1 or CYP4F12 or CYP4X1 or CYP4F8 or CYP2B6 or CYP2F1 or CYP2A13 or CYP2A7 or CYP2A6 or CYP3A7-CYP3A51P | - Closed in the default model.
MAR02033 | 19-hydroxyandrostenedione + 2 H+ + O2 -> 19-oxoandrostenedione + 2 H2O | cytosol | 1.14.14.1 | CYP3A43 or CYP2D6 or CYP3A5 or CYP2C18 or CYP2E1 or CYP2J2 or CYP19A1 or CYP1B1 or CYP2C9 or CYP2C8 or CYP1A1 or CYP1A2 or CYP4B1 or CYP2U1 or CYP3A4 or CYP3A7 or CYP2C19 or CYP2S1 or CYP4F11 or CYP4Z1 or CYP4F12 or CYP4X1 or CYP4F8 or CYP2B6 or CYP2F1 or CYP2A13 or CYP2A7 or CYP2A6 or CYP3A7-CYP3A51P | - Closed in the default model.
MAR02034 | 19-oxoandrostenedione + NADPH + O2 -> estrone + formate + H2O + NADP+ | cytosol | 1.14.14.1 | CYP3A43 or CYP2D6 or CYP3A5 or CYP2C18 or CYP2E1 or CYP2J2 or CYP19A1 or CYP1B1 or CYP2C9 or CYP2C8 or CYP1A1 or CYP1A2 or CYP4B1 or CYP2U1 or CYP3A4 or CYP3A7 or CYP2C19 or CYP2S1 or CYP4F11 or CYP4Z1 or CYP4F12 or CYP4X1 or CYP4F8 or CYP2B6 or CYP2F1 or CYP2A13 or CYP2A7 or CYP2A6 or CYP3A7-CYP3A51P | - Closed in the default model.
MAR02036 | estrone + H+ + NADPH -> estradiol-17beta + NADP+ | cytosol | 1.1.1.62 | HSD17B6 or HSD17B2 or HSD17B1 or HSD17B7 or HSD17B12 or HSD17B11 or HSD17B8 | 19027824 Closed in the default model.
MAR02037 | estrone + PAPS -> estrone 3-sulfate + H+ + PAP | cytosol | 2.8.2.4 | SULT1E1 or SULT1A1 or SULT1A3 | - Closed in the default model.
MAR02038 | estrone 3-sulfate + H2O -> estrone + H+ + sulfate | cytosol | 3.1.6.1, 3.1.6.2 | ARSD or STS or ARSL | -
MAR02049 | estrone + H+ + NADPH + O2 -> 4-hydroxyestrone + H2O + NADP+ | cytosol | 1.14.13.67 | CYP3A4 | 9380738, 1449532, 9380738, 9380738, 9380738, 1449532, 1449532, 1449532
MAR02052 | 4-hydroxyestrone + SAM <-> 4-methoxyestrone + H+ + SAH | cytosol | 2.1.1.6 | COMT or LRRC51 or TOMT | 9380738, 11559542, 11559542, 11559542, 9380738, 11559542, 9380738, 9380738
MAR02076 | 4-hydroxyestrone + H+ + H2O2 <-> estrone-3,4-semiquinone + 2 H2O | cytosol | 1.11.1.7, 1.11.1.8, 1.11.2.2 | MPO or TPO or PRDX6 or EPX or LPO | -
MAR02079 | estrone-3,4-semiquinone + O2 -> estrone-3,4-quinone + H+ + O2- | cytosol | - | - | 9380738, 9380738, 9380738
MAR02083 | 4-hydroxyestrone-2-S-glutathione <-> estrone-3,4-quinone + GSH | cytosol | 2.5.1.18 | MGST1 or GSTO2 or GSTP1 or MGST2 or GSTT2 or GSTZ1 or GSTT2B or GSTM1 or GSTM5 or GSTM3 or MGST3 or GSTO1 or HPGDS or GSTM4 or GSTA4 or GSTA3 or GSTA5 or GSTK1 or GSTM2 or GSTA1 or GSTA2 | 9380738, 12119004, 12119004, 12119004, 9380738, 12119004, 9380738, 9380738
MAR02068 | 2-hydroxyestrone-1-S-glutathione <-> estrone-2,3-quinone + GSH | cytosol | 2.5.1.18 | MGST1 or GSTO2 or GSTP1 or MGST2 or GSTT2 or GSTZ1 or GSTT2B or GSTM1 or GSTM5 or GSTM3 or MGST3 or GSTO1 or HPGDS or GSTM4 or GSTA4 or GSTA3 or GSTA5 or GSTK1 or GSTM2 or GSTA1 or GSTA2 | 9380738, 12119004, 12119004, 12119004, 12119004, 9380738, 9380738, 9380738
MAR02072 | 2-hydroxyestrone-4-S-glutathione <-> estrone-2,3-quinone + GSH | cytosol | 2.5.1.18 | MGST1 or GSTO2 or GSTP1 or MGST2 or GSTT2 or GSTZ1 or GSTT2B or GSTM1 or GSTM5 or GSTM3 or MGST3 or GSTO1 or HPGDS or GSTM4 or GSTA4 or GSTA3 or GSTA5 or GSTK1 or GSTM2 or GSTA1 or GSTA2 | 9380738
MAR02095 | 17beta-estradiol-3,4-quinone + GSH <-> 4-hydroxy-17beta-estradiol-2-S-glutathione | cytosol | 2.5.1.18 | MGST1 or GSTO2 or GSTP1 or MGST2 or GSTT2 or GSTZ1 or GSTT2B or GSTM1 or GSTM5 or GSTM3 or MGST3 or GSTO1 or HPGDS or GSTM4 or GSTA4 or GSTA3 or GSTA5 or GSTK1 or GSTM2 or GSTA1 or GSTA2 | 12119004, 9380738, 9380738, 12119004, 9380738, 12119004, 9380738, 12119004
MAR02106 | 17beta-estradiol-2,3-quinone + GSH <-> 2-hydroxy-17beta-estradiol-4-S-glutathione | cytosol | 2.5.1.18 | MGST1 or GSTO2 or GSTP1 or MGST2 or GSTT2 or GSTZ1 or GSTT2B or GSTM1 or GSTM5 or GSTM3 or MGST3 or GSTO1 or HPGDS or GSTM4 or GSTA4 or GSTA3 or GSTA5 or GSTK1 or GSTM2 or GSTA1 or GSTA2 | 9705753
MAR02110 | 17beta-estradiol-2,3-quinone + GSH <-> 2-hydroxy-17beta-estradiol-1-S-glutathione | cytosol | 2.5.1.18 | MGST1 or GSTO2 or GSTP1 or MGST2 or GSTT2 or GSTZ1 or GSTT2B or GSTM1 or GSTM5 or GSTM3 or MGST3 or GSTO1 or HPGDS or GSTM4 or GSTA4 or GSTA3 or GSTA5 or GSTK1 or GSTM2 or GSTA1 or GSTA2 | 9380738
MAR02053 | estrone + H+ + NADPH + O2 -> 16alpha-hydroxyestrone + H2O + NADP+ | cytosol | 1.14.14.1 | CYP3A43 or CYP2D6 or CYP3A5 or CYP2C18 or CYP2E1 or CYP2J2 or CYP19A1 or CYP1B1 or CYP2C9 or CYP2C8 or CYP1A1 or CYP1A2 or CYP4B1 or CYP2U1 or CYP3A4 or CYP3A7 or CYP2C19 or CYP2S1 or CYP4F11 or CYP4Z1 or CYP4F12 or CYP4X1 or CYP4F8 or CYP2B6 or CYP2F1 or CYP2A13 or CYP2A7 or CYP2A6 | 12038704, 10337002 Closed in the default model.
MAR02055 | estrone + H+ + NADPH + O2 -> 2-hydroxyestrone + H2O + NADP+ | cytosol | 1.14.13.67 | CYP3A4 | 9380738, 1449532, 9380738, 1449532, 9380738, 1449532, 9380738, 1449532
MAR02058 | 2-hydroxyestrone + SAM <-> 2-methoxyestrone + H+ + SAH | cytosol | 2.1.1.6 | COMT or LRRC51 or TOMT | 11559542, 9380738, 11559542, 9380738, 9380738, 11559542, 11559542, 9380738
MAR02060 | 2-hydroxy-3-methoxyestrone + H+ + SAH <-> 2-hydroxyestrone + SAM | cytosol | 2.1.1.6 | COMT or LRRC51 or TOMT | 9380738, 9380738, 11559542, 11559542, 9380738, 9380738, 11559542, 11559542
MAR02061 | 2-hydroxyestrone + H+ + H2O2 <-> estrone-2,3-semiquinone + 2 H2O | cytosol | 1.11.1.7, 1.11.1.8, 1.11.2.2 | MPO or TPO or PRDX6 or EPX or LPO | -
MAR02064 | estrone-2,3-semiquinone + O2 -> estrone-2,3-quinone + H+ + O2- | cytosol | - | - | 9380738, 9380738, 9380738
MAR02043 | estradiol-17beta + H+ + NADPH + O2 -> 2-hydroxyestradiol-17beta + H2O + NADP+ | endoplasmic reticulum | 1.14.14.1 | CYP3A43 or CYP2D6 or CYP3A5 or CYP2C18 or CYP2E1 or CYP2J2 or CYP19A1 or CYP1B1 or CYP2C9 or CYP2C8 or CYP1A1 or CYP1A2 or CYP4B1 or CYP2U1 or CYP3A4 or CYP3A7 or CYP2C19 or CYP2S1 or CYP4F11 or CYP4Z1 or CYP4F12 or CYP4X1 or CYP4F8 or CYP2B6 or CYP2F1 or CYP2A13 or CYP2A7 or CYP2A6 | 9380738
MAR02047 | estradiol-17beta + H+ + NADPH + O2 -> 4-hydroxy-17beta-estradiol + H2O + NADP+ | endoplasmic reticulum | 1.14.13.67 | CYP3A4 | 1449532, 9380738, 9380738, 1449532, 1449532, 9380738, 9380738, 1449532 Closed in the default model.
MAR02051 | estrone + H+ + NADPH + O2 -> 4-hydroxyestrone + H2O + NADP+ | endoplasmic reticulum | 1.14.13.67 | CYP3A4 | 9380738, 1449532, 9380738, 9380738, 9380738, 1449532, 1449532, 1449532
MAR02078 | 4-hydroxyestrone + H+ + H2O2 <-> estrone-3,4-semiquinone + 2 H2O | endoplasmic reticulum | 1.11.1.7, 1.11.1.8, 1.11.2.2 | MPO or TPO or PRDX6 or EPX or LPO | -
MAR02054 | estrone + H+ + NADPH + O2 -> 16alpha-hydroxyestrone + H2O + NADP+ | endoplasmic reticulum | 1.14.14.1 | CYP3A43 or CYP2D6 or CYP3A5 or CYP2C18 or CYP2E1 or CYP2J2 or CYP19A1 or CYP1B1 or CYP2C9 or CYP2C8 or CYP1A1 or CYP1A2 or CYP4B1 or CYP2U1 or CYP3A4 or CYP3A7 or CYP2C19 or CYP2S1 or CYP4F11 or CYP4Z1 or CYP4F12 or CYP4X1 or CYP4F8 or CYP2B6 or CYP2F1 or CYP2A13 or CYP2A7 or CYP2A6 | 12038704, 10337002
MAR02057 | estrone + H+ + NADPH + O2 -> 2-hydroxyestrone + H2O + NADP+ | endoplasmic reticulum | 1.14.13.67 | CYP3A4 | 9380738, 1449532, 9380738, 1449532, 9380738, 1449532, 9380738, 1449532
MAR02059 | 2-hydroxyestrone + SAM <-> 2-methoxyestrone + H+ + SAH | endoplasmic reticulum | 2.1.1.6 | COMT or LRRC51 or TOMT | 11559542, 9380738, 11559542, 9380738, 9380738, 11559542, 11559542, 9380738
MAR02063 | 2-hydroxyestrone + H+ + H2O2 <-> estrone-2,3-semiquinone + 2 H2O | endoplasmic reticulum | 1.11.1.7, 1.11.1.8, 1.11.2.2 | MPO or TPO or PRDX6 or EPX or LPO | -
MAR02069 | 2-hydroxyestrone-1-S-glutathione <-> estrone-2,3-quinone + GSH | mitochondria | 2.5.1.18 | MGST1 or GSTO2 or GSTP1 or MGST2 or GSTT2 or GSTZ1 or GSTT2B or GSTM1 or GSTM5 or GSTM3 or MGST3 or GSTO1 or HPGDS or GSTM4 or GSTA4 or GSTA3 or GSTA5 or GSTK1 or GSTM2 or GSTA1 or GSTA2 | 9380738, 12119004, 12119004, 12119004, 12119004, 9380738, 9380738, 9380738
MAR02073 | 2-hydroxyestrone-4-S-glutathione <-> estrone-2,3-quinone + GSH | mitochondria | 2.5.1.18 | MGST1 or GSTO2 or GSTP1 or MGST2 or GSTT2 or GSTZ1 or GSTT2B or GSTM1 or GSTM5 or GSTM3 or MGST3 or GSTO1 or HPGDS or GSTM4 or GSTA4 or GSTA3 or GSTA5 or GSTK1 or GSTM2 or GSTA1 or GSTA2 | 9380738
MAR02084 | 4-hydroxyestrone-2-S-glutathione <-> estrone-3,4-quinone + GSH | mitochondria | 2.5.1.18 | MGST1 or GSTO2 or GSTP1 or MGST2 or GSTT2 or GSTZ1 or GSTT2B or GSTM1 or GSTM5 or GSTM3 or MGST3 or GSTO1 or HPGDS or GSTM4 or GSTA4 or GSTA3 or GSTA5 or GSTK1 or GSTM2 or GSTA1 or GSTA2 | 9380738, 12119004, 12119004, 12119004, 9380738, 12119004, 9380738, 9380738
MAR02096 | 17beta-estradiol-3,4-quinone + GSH <-> 4-hydroxy-17beta-estradiol-2-S-glutathione | mitochondria | 2.5.1.18 | MGST1 or GSTO2 or GSTP1 or MGST2 or GSTT2 or GSTZ1 or GSTT2B or GSTM1 or GSTM5 or GSTM3 or MGST3 or GSTO1 or HPGDS or GSTM4 or GSTA4 or GSTA3 or GSTA5 or GSTK1 or GSTM2 or GSTA1 or GSTA2 | 12119004, 9380738, 9380738, 12119004, 9380738, 12119004, 9380738, 12119004
MAR02107 | 17beta-estradiol-2,3-quinone + GSH <-> 2-hydroxy-17beta-estradiol-4-S-glutathione | mitochondria | 2.5.1.18 | MGST1 or GSTO2 or GSTP1 or MGST2 or GSTT2 or GSTZ1 or GSTT2B or GSTM1 or GSTM5 or GSTM3 or MGST3 or GSTO1 or HPGDS or GSTM4 or GSTA4 or GSTA3 or GSTA5 or GSTK1 or GSTM2 or GSTA1 or GSTA2 | 9705753
MAR02111 | 17beta-estradiol-2,3-quinone + GSH <-> 2-hydroxy-17beta-estradiol-1-S-glutathione | mitochondria | 2.5.1.18 | MGST1 or GSTO2 or GSTP1 or MGST2 or GSTT2 or GSTZ1 or GSTT2B or GSTM1 or GSTM5 or GSTM3 or MGST3 or GSTO1 or HPGDS or GSTM4 or GSTA4 or GSTA3 or GSTA5 or GSTK1 or GSTM2 or GSTA1 or GSTA2 | 9380738
MAR02070 | 2-hydroxyestrone-1-S-glutathione <-> estrone-2,3-quinone + GSH | endoplasmic reticulum | 2.5.1.18 | MGST1 or GSTO2 or GSTP1 or MGST2 or GSTT2 or GSTZ1 or GSTT2B or GSTM1 or GSTM5 or GSTM3 or MGST3 or GSTO1 or HPGDS or GSTM4 or GSTA4 or GSTA3 or GSTA5 or GSTK1 or GSTM2 or GSTA1 or GSTA2 | 9380738, 12119004, 12119004, 12119004, 12119004, 9380738, 9380738, 9380738
MAR02074 | 2-hydroxyestrone-4-S-glutathione <-> estrone-2,3-quinone + GSH | endoplasmic reticulum | 2.5.1.18 | MGST1 or GSTO2 or GSTP1 or MGST2 or GSTT2 or GSTZ1 or GSTT2B or GSTM1 or GSTM5 or GSTM3 or MGST3 or GSTO1 or HPGDS or GSTM4 or GSTA4 or GSTA3 or GSTA5 or GSTK1 or GSTM2 or GSTA1 or GSTA2 | 9380738
MAR02085 | 4-hydroxyestrone-2-S-glutathione <-> estrone-3,4-quinone + GSH | endoplasmic reticulum | 2.5.1.18 | MGST1 or GSTO2 or GSTP1 or MGST2 or GSTT2 or GSTZ1 or GSTT2B or GSTM1 or GSTM5 or GSTM3 or MGST3 or GSTO1 or HPGDS or GSTM4 or GSTA4 or GSTA3 or GSTA5 or GSTK1 or GSTM2 or GSTA1 or GSTA2 | 9380738, 12119004, 12119004, 12119004, 9380738, 12119004, 9380738, 9380738
MAR02097 | 17beta-estradiol-3,4-quinone + GSH <-> 4-hydroxy-17beta-estradiol-2-S-glutathione | endoplasmic reticulum | 2.5.1.18 | MGST1 or GSTO2 or GSTP1 or MGST2 or GSTT2 or GSTZ1 or GSTT2B or GSTM1 or GSTM5 or GSTM3 or MGST3 or GSTO1 or HPGDS or GSTM4 or GSTA4 or GSTA3 or GSTA5 or GSTK1 or GSTM2 or GSTA1 or GSTA2 | 12119004, 9380738, 9380738, 12119004, 9380738, 12119004, 9380738, 12119004
MAR02108 | 17beta-estradiol-2,3-quinone + GSH <-> 2-hydroxy-17beta-estradiol-4-S-glutathione | endoplasmic reticulum | 2.5.1.18 | MGST1 or GSTO2 or GSTP1 or MGST2 or GSTT2 or GSTZ1 or GSTT2B or GSTM1 or GSTM5 or GSTM3 or MGST3 or GSTO1 or HPGDS or GSTM4 or GSTA4 or GSTA3 or GSTA5 or GSTK1 or GSTM2 or GSTA1 or GSTA2 | 9705753
MAR02112 | 17beta-estradiol-2,3-quinone + GSH <-> 2-hydroxy-17beta-estradiol-1-S-glutathione | endoplasmic reticulum | 2.5.1.18 | MGST1 or GSTO2 or GSTP1 or MGST2 or GSTT2 or GSTZ1 or GSTT2B or GSTM1 or GSTM5 or GSTM3 or MGST3 or GSTO1 or HPGDS or GSTM4 or GSTA4 or GSTA3 or GSTA5 or GSTK1 or GSTM2 or GSTA1 or GSTA2 | 9380738
MAR02071 | 2-hydroxyestrone-1-S-glutathione <-> estrone-2,3-quinone + GSH | peroxisome | 2.5.1.18 | MGST1 or GSTO2 or GSTP1 or MGST2 or GSTT2 or GSTZ1 or GSTT2B or GSTM1 or GSTM5 or GSTM3 or MGST3 or GSTO1 or HPGDS or GSTM4 or GSTA4 or GSTA3 or GSTA5 or GSTK1 or GSTM2 or GSTA1 or GSTA2 | 9380738, 12119004, 12119004, 12119004, 12119004, 9380738, 9380738, 9380738
MAR02075 | 2-hydroxyestrone-4-S-glutathione <-> estrone-2,3-quinone + GSH | peroxisome | 2.5.1.18 | MGST1 or GSTO2 or GSTP1 or MGST2 or GSTT2 or GSTZ1 or GSTT2B or GSTM1 or GSTM5 or GSTM3 or MGST3 or GSTO1 or HPGDS or GSTM4 or GSTA4 or GSTA3 or GSTA5 or GSTK1 or GSTM2 or GSTA1 or GSTA2 | 9380738
MAR02086 | 4-hydroxyestrone-2-S-glutathione <-> estrone-3,4-quinone + GSH | peroxisome | 2.5.1.18 | MGST1 or GSTO2 or GSTP1 or MGST2 or GSTT2 or GSTZ1 or GSTT2B or GSTM1 or GSTM5 or GSTM3 or MGST3 or GSTO1 or HPGDS or GSTM4 or GSTA4 or GSTA3 or GSTA5 or GSTK1 or GSTM2 or GSTA1 or GSTA2 | 9380738, 12119004, 12119004, 12119004, 9380738, 12119004, 9380738, 9380738
MAR02098 | 17beta-estradiol-3,4-quinone + GSH <-> 4-hydroxy-17beta-estradiol-2-S-glutathione | peroxisome | 2.5.1.18 | MGST1 or GSTO2 or GSTP1 or MGST2 or GSTT2 or GSTZ1 or GSTT2B or GSTM1 or GSTM5 or GSTM3 or MGST3 or GSTO1 or HPGDS or GSTM4 or GSTA4 or GSTA3 or GSTA5 or GSTK1 or GSTM2 or GSTA1 or GSTA2 | 12119004, 9380738, 9380738, 12119004, 9380738, 12119004, 9380738, 12119004
MAR02109 | 17beta-estradiol-2,3-quinone + GSH <-> 2-hydroxy-17beta-estradiol-4-S-glutathione | peroxisome | 2.5.1.18 | MGST1 or GSTO2 or GSTP1 or MGST2 or GSTT2 or GSTZ1 or GSTT2B or GSTM1 or GSTM5 or GSTM3 or MGST3 or GSTO1 or HPGDS or GSTM4 or GSTA4 or GSTA3 or GSTA5 or GSTK1 or GSTM2 or GSTA1 or GSTA2 | 9705753
MAR02113 | 17beta-estradiol-2,3-quinone + GSH <-> 2-hydroxy-17beta-estradiol-1-S-glutathione | peroxisome | 2.5.1.18 | MGST1 or GSTO2 or GSTP1 or MGST2 or GSTT2 or GSTZ1 or GSTT2B or GSTM1 or GSTM5 or GSTM3 or MGST3 or GSTO1 or HPGDS or GSTM4 or GSTA4 or GSTA3 or GSTA5 or GSTK1 or GSTM2 or GSTA1 or GSTA2 | 9380738
MAR02089 | 17beta-estradiol-3,4-semiquinone + 2 H2O <-> 4-hydroxy-17beta-estradiol + H2O2 | lysosome | 1.11.1.7, 1.11.1.8, 1.11.2.2 | MPO or TPO or PRDX6 or EPX or LPO | -
MAR02091 | 17beta-estradiol-3,4-semiquinone + O2 -> 17beta-estradiol-3,4-quinone + O2- | cytosol | - | - | 9380738, 9380738, 9380738
MAR02100 | 17beta-estradiol-2,3-semiquinone + 2 H2O <-> 2-hydroxyestradiol-17beta + H+ + H2O2 | lysosome | 1.11.1.7, 1.11.1.8, 1.11.2.2 | MPO or TPO or PRDX6 or EPX or LPO | -
MAR02102 | 17beta-estradiol-2,3-semiquinone + O2 -> 17beta-estradiol-2,3-quinone + H+ + O2- | cytosol | - | - | 9380738, 9380738, 9380738